Pelethenecus_faecipullorum_corn_gapFilled_adapted (ParkinsonLab/Chicken_microbiome): (aminomethyl)phosphonate degradation
Organism: an organism or community that the file does not name
4 reactions and 2 genes.

reaction | equation | compartment | EC | gene rule | PMID
AMP:diphosphate phospho-D-ribosyltransferase | PRPP + Adenine → H+ + AMP + PPi | cytosol | 2.4.2.7 | k141_119_58695_58162 or k141_76_27839_27330 | -
GMP:diphosphate 5-phospho-alpha-D-ribosyltransferase | PRPP + Guanine → H+ + PPi + GMP | cytosol | 2.4.2.7 | k141_119_58695_58162 or k141_76_27839_27330 | -
1-(5'-Phosphoribosyl)-5-amino-4-imidazolecarboxamide:pyrophosphate phosphoribosyltransferase | PRPP + 5-Amino-4-imidazolecarboxyamide → H+ + PPi + AICAR | cytosol | 2.4.2.7 | k141_76_27839_27330 | -
adenine phosphoribosyltransferase | H+ + PPi + AICAR ⇌ PRPP + C04051 | cytosol | 2.4.2.7 | k141_76_27839_27330 | -